Glutathione metabolism in Latilactobacillus fuchuensis
Subsystem of Latilactobacillus_fuchuensis_ELA214068__testmultiplegenomes.RAST.fbamodel (TheMEMOLab/SalmonMicrobialGenomeAtlas_SMGA), a genome-scale metabolic model of Latilactobacillus fuchuensis. It holds 4 reactions and 3 genes.
The model file names no subsystems; reactions are grouped by the subsystem or pathway that their identifiers have in BiGG, VMH, KEGG or MetaCyc, so a group may be only a fragment of its pathway.

1. L cysteinylglycine dipeptidase (rxn00650_c0), EC 3.4.11.1, 3.4.11.2, 3.4.11.23
   H2O + Cys-Gly <-> Glycine + L-Cysteine  (cytosol_0)
   Genes: Latilactobacillus_fuchuensis_ELA214068__testmultiplegenomes.RAST.CDS.171

2. gamma-L-Glutamyl-L-cysteine:glycine ligase (ADP-forming) (rxn00351_c0), EC 6.3.2.3
   ATP + Glycine + gamma-Glutamylcysteine -> ADP + Phosphate + GSH + H+  (cytosol_0)
   Genes: Latilactobacillus_fuchuensis_ELA214068__testmultiplegenomes.RAST.CDS.1302

3. Glutathione:hydrogen-peroxide oxidoreductase (rxn00205_c0), EC 1.11.1.9
   H2O2 + 2 GSH -> 2 H2O + Oxidized glutathione  (cytosol_0)
   Genes: Latilactobacillus_fuchuensis_ELA214068__testmultiplegenomes.RAST.CDS.81

4. L-Glutamate:L-cysteine gamma-ligase (ADP-forming) (rxn00646_c0), EC 6.3.2.2
   ATP + L-Glutamate + L-Cysteine -> ADP + Phosphate + H+ + gamma-Glutamylcysteine  (cytosol_0)
   Genes: Latilactobacillus_fuchuensis_ELA214068__testmultiplegenomes.RAST.CDS.1302

Genes: Latilactobacillus_fuchuensis_ELA214068__testmultiplegenomes.RAST.CDS.1302, Latilactobacillus_fuchuensis_ELA214068__testmultiplegenomes.RAST.CDS.171, Latilactobacillus_fuchuensis_ELA214068__testmultiplegenomes.RAST.CDS.81